output_orthofinder_from_HS (PaulineGHG/aucomana): nicotine biosynthesis
Organism: an organism or community that the file does not name
3 reactions and 3 genes.

reaction | equation | compartment | EC | gene rule | PMID
L-aspartate oxidase | L-aspartate + dioxygen -> H+ + 2-iminosuccinate + hydrogen peroxide | cytosol | - | c3098 | -
quinolinate synthetase complex, A subunit | 2-iminosuccinate + glycerone phosphate -> quinolinate + 2 H2O + phosphate | cytosol | - | c0825 | -
nicotinate-nucleotide diphosphorylase (carboxylating) | 5-phospho-α-D-ribose 1-diphosphate + quinolinate + 2 H+ -> CO2 + β-nicotinate D-ribonucleotide + diphosphate | cytosol | - | c0128 | -

Genes: c3098, c0825, c0128